One subsystem of RAW264_7_v3 (chebaleksandr/MACROPHAGE_BI_2018), a genome-scale metabolic model of Mus musculus: 26 reactions and 26 genes.

reaction | equation | compartment | EC | gene rule | PMID
Isoleucine transaminase | 2-Oxoglutarate + L-Isoleucine <=> (S)-3-Methyl-2-oxopentanoate + L-Glutamate | cytoplasm | 2.6.1.42 | Bcat1 | -
Leucine transaminase | 2-Oxoglutarate + L-Leucine <=> 4-Methyl-2-oxopentanoate + L-Glutamate | cytoplasm | 2.6.1.42, 2.6.1.6, 2.6.1.67 | Bcat1 | -
Valine transaminase | 2-Oxoglutarate + L-Valine <=> 3-Methyl-2-oxobutanoate + L-Glutamate | cytoplasm | 2.6.1.42, 2.6.1.6 | Bcat1 | -
Isoleucine transaminase  mitochondrial | 2-Oxoglutarate + L-Isoleucine <=> (S)-3-Methyl-2-oxopentanoate + L-Glutamate | mitochondrion | 2.6.1.42 | Bcat2 | -
2-oxoisovalerate dehydrogenase (acylating; 3-methyl-2-oxopentanoate), mitochondrial | (S)-3-Methyl-2-oxopentanoate + CoA + NAD+ => 2-Methylbutanoyl-CoA + CO2 + NADH | mitochondrion | 1.2.1, 1.2.1.25 | (Dbt) and (Bckdhb and Bckdha) and (Dld) or (Dbt) and (Dld) and (Bckdhb and Bckdha) | -
2-methylacyl-coa dehydrogenase, trans-2-Methylbut-2-enoyl-CoA forming | 2-Methylbutanoyl-CoA + FAD => trans-2-Methylbut-2-enoyl-CoA + FADH2 | mitochondrion | 1.3.99.3 | (Acadsb) or (Acadm) | -
Enoyl-coa hydratase, 3-Hydroxy-2-methylbutyryl-CoA forming | trans-2-Methylbut-2-enoyl-CoA + H2O <=> (S)-3-Hydroxy-2-methylbutyryl-CoA | mitochondrion | 4.2.1.17 | (Echs1) or (Hadha) and (Hadhb-ps) | -
(2S,3S)-3-hydroxy-2-methylbutanoyl-CoA:NAD+ oxidoreductase | (S)-3-Hydroxy-2-methylbutyryl-CoA + NAD+ <=> 2-Methyl-3-acetoacetyl-CoA + H+ + NADH | mitochondrion | 1.1.1.178, 1.1.1.35 | Hsd17b10 | -
Acetyl-CoA C-acyltransferase | 2-Methyl-3-acetoacetyl-CoA + CoA <=> Acetyl-CoA + Propanoyl-CoA | mitochondrion | 2.3.1.16, 2.3.1.9 | Acat1 | -
Propionyl-CoA carboxylase, mitochondrial | ATP + Bicarbonate + Propanoyl-CoA => ADP + H+ + (S)-Methylmalonyl-CoA + Phosphate | mitochondrion | 6.4.1.3 | Pccb and Pcca | -
Methylmalonyl-CoA epimerase/racemase | (R)-Methylmalonyl-CoA <=> (S)-Methylmalonyl-CoA | mitochondrion | 5.1.99.1 | Mcee | -
Leucine transaminase  mitochondrial | 2-Oxoglutarate + L-Leucine <=> 4-Methyl-2-oxopentanoate + L-Glutamate | mitochondrion | 2.6.1.42, 2.6.1.6, 2.6.1.67 | Bcat2 | -
2-oxoisovalerate dehydrogenase (acylating; 4-methyl-2-oxopentaoate), mitochondrial | 4-Methyl-2-oxopentanoate + CoA + NAD+ => CO2 + Isovaleryl-CoA + NADH | mitochondrion | 1.2.1, 1.2.1.25 | (Dbt) and (Bckdhb and Bckdha) and (Dld) or (Dbt) and (Dld) and (Bckdhb and Bckdha) | -
Isovaleryl-coa dehydrogenase | FAD + Isovaleryl-CoA => 3-Methylbut-2-enoyl-CoA + FADH2 | mitochondrion | 1.3.8.4, 1.3.8.7, 1.3.99.10 | Ivd | -
Methylcrotonoyl-CoA carboxylase, mitochondrial | 3-Methylbut-2-enoyl-CoA + ATP + Bicarbonate <=> 3-Methylglutaconyl-CoA + ADP + H+ + Phosphate | mitochondrion | 6.4.1.4 | Mccc1 and Mccc2 | -
Methylglutaconyl-coa hydratase | 3-Methylglutaconyl-CoA + H2O <=> Hydroxymethylglutaryl-CoA | mitochondrion | 4.2.1.18 | Auh | -
VALTAm | 2-Oxoglutarate + L-Valine <=> 3-Methyl-2-oxobutanoate + L-Glutamate | mitochondrion | - | Bcat2 | -
2-oxoisovalerate dehydrogenase (acylating; 3-methyl-2-oxobutanoate), mitochondrial | 3-Methyl-2-oxobutanoate + CoA + NAD+ => CO2 + Isobutyryl-CoA + NADH | mitochondrion | 1.2.1.25 | (Dbt) and (Bckdhb and Bckdha) and (Dld) or (Dbt) and (Dld) and (Bckdhb and Bckdha) | -
2-methylacyl-coa dehydrogenase, 2-Methylprop-2-enoyl-CoA forming | FAD + Isobutyryl-CoA => 2-Methylprop-2-enoyl-CoA + FADH2 | mitochondrion | 1.3.8, 1.3.99.3 | (Acadm) or (Acad8) | -
Enoyl-coa hydratase, 3-Hydroxyisobutyryl-CoA forming | 2-Methylprop-2-enoyl-CoA + H2O <=> (S)-3-Hydroxyisobutyryl-CoA | mitochondrion | 4.2.1.17 | (Echs1) or (Hadha) and (Hadhb-ps) | -
3-hydroxyisobutyryl-CoA hydrolase, mitochondrial | (S)-3-Hydroxyisobutyryl-CoA + H2O => 3-Hydroxy-2-methylpropanoate + CoA + H+ | mitochondrion | 3.1.2.4 | - | -
3-hydroxyisobutyrate dehydrogenase, mitochondrial | 3-Hydroxy-2-methylpropanoate + NAD+ <=> 2-Methyl-3-oxopropanoate + H+ + NADH | mitochondrion | 1.1.1.31 | Hibadh | -
Methylmalonate-semialdehyde dehydrogenase | 2-Methyl-3-oxopropanoate + CoA + NAD+ => CO2 + NADH + Propanoyl-CoA | mitochondrion | 1.2.1.27 | Aldh6a1 | -
Malonate-semialdehyde dehydrogenase (acetylating), mitochondrial | 2-Methyl-3-oxopropanoate + CoA + NAD+ => H+ + (R)-Methylmalonyl-CoA + NADH | mitochondrion | 1.2.1.18 | - | -
Methylmalonyl-CoA mutase | (R)-Methylmalonyl-CoA <=> Succinyl-CoA | mitochondrion | 5.4.99.2 | Mmut | -
3-oxoacid CoA-transferase | Acetoacetate + Succinyl-CoA <=> Acetoacetyl-CoA + Succinate | mitochondrion | 2.8.3.5 | (Oxct1) or (Oxct2b) | -

Genes: Acat1, Acadsb, Acadm, Ivd, Acad8, Echs1, Hadha, Hadhb-ps, Hsd17b10, Hibadh, Bcat1, Bcat2, Mccc1, Mccc2, Auh, Mcee, Mmut, Aldh6a1, Oxct1, Oxct2b, Dbt, Bckdhb, Bckdha, Dld, Pccb, Pcca

Subsystem: Leucine